Lactobacillus silagei JCM 19001 (Tjmoutinho/Lactobacillus): Nicotinate and nicotinamide metabolism
Organism: Secundilactobacillus silagei JCM 19001
12 reactions and 17 genes.
The model file names no subsystems; reactions are grouped by the subsystem or pathway that their identifiers have in BiGG, VMH, KEGG or MetaCyc, so a group may be only a fragment of its pathway.

1. N-Ribosylnicotinamide:orthophosphate ribosyltransferase (rxn01646_c), EC 2.4.2.1
   Phosphate + N-Ribosylnicotinamide <=> H+ + Nicotinamide + Ribose 1-phosphate  (cytosol)
   Genes: 1302250_._3_._peg_._3028

2. Nicotinamide amidohydrolase (rxn00938_c), EC 3.5.1.19, 3.5.1.4
   H2O + Nicotinamide => NH3 + Niacin  (cytosol)
   Genes: 1302250_._3_._peg_._3079

3. Nicotinate D-ribonucleoside:orthophosphate ribosyltransferase (rxn01647_c), EC 2.4.2.1
   Phosphate + Nicotinate D-ribonucleoside <=> H+ + Niacin + Ribose 1-phosphate  (cytosol)
   Genes: 1302250_._3_._peg_._3028

4. Nicotinate D-ribonucleotide:diphosphate phosphoribosyltransferase (rxn01265_c), EC 2.4.2.11
   PPi + Nicotinate ribonucleotide <=> PRPP + Niacin  (cytosol)
   Genes: 1302250_._3_._peg_._865 or 1302250_._3_._peg_._866 or 1302250_._3_._peg_._987

5. Nicotinate-nucleotide:pyrophosphate phosphoribosyltransferase (carboxylating) (rxn02402_c), EC 2.4.2.19
   H+ + PRPP + Quinolinate => CO2 + PPi + Nicotinate ribonucleotide  (cytosol)
   Genes: 1302250_._3_._peg_._501

6. ATP:nicotinamide-nucleotide adenylyltransferase (rxn02155_c), EC 2.7.7.1, 2.7.7.18
   ATP + Nicotinate ribonucleotide <=> PPi + Deamido-NAD  (cytosol)
   Genes: 1302250_._3_._peg_._1695 or 1302250_._3_._peg_._1695

7. deamido-NAD+:ammonia ligase (AMP-forming) (rxn00138_c), EC 6.3.1.5, 6.3.5.1
   ATP + NH3 + Deamido-NAD => NAD + PPi + AMP + 2 H+  (cytosol)
   Genes: 1302250_._3_._peg_._863 or 1302250_._3_._peg_._864

8. NADPH:NAD+ oxidoreductase (B-specific) (rxn00083_c), EC 1.6.1.1, 1.6.1.2, 1.6.1.3
   NAD + NADPH <=> NADH + NADP  (cytosol)
   Genes: (1302250_._3_._peg_._352 or 1302250_._3_._peg_._353) or (1302250_._3_._peg_._354 or 1302250_._3_._peg_._355)

9. ATP:N-ribosylnicotinamide 5'-phosphotransferase (rxn01671_c), EC 2.7.1.22
   ATP + N-Ribosylnicotinamide <=> ADP + H+ + Nicotinamide ribonucleotide  (cytosol)
   Genes: 1302250_._3_._peg_._2250

10. ATP:nicotinamide-nucleotide adenylyltransferase (rxn00105_c), EC 2.7.7.1, 2.7.7.18
   ATP + Nicotinamide ribonucleotide <=> NAD + PPi  (cytosol)
   Genes: 1302250_._3_._peg_._1695

11. ATP:NAD+ 2'-phosphotransferase (rxn00077_c), EC 2.7.1.23
   ATP + NAD <=> NADP + ADP + H+  (cytosol)
   Genes: 1302250_._3_._peg_._1463 or 1302250_._3_._peg_._1464

12. 2,6-dihydroxypseudooxynicotinehydrolase (rxn07346_c), EC 3.7.1.-, 3.7.1.19
   H2O + 2,6-Dihydroxypseudooxynicotine <=> H+ + 2,6-Dihydroxypyridine + 4-Methylaminobutyrate  (cytosol)
   Genes: 1302250_._3_._peg_._2893

Genes: 1302250_._3_._peg_._501, 1302250_._3_._peg_._3079, 1302250_._3_._peg_._1695, 1302250_._3_._peg_._3028, 1302250_._3_._peg_._352, 1302250_._3_._peg_._353, 1302250_._3_._peg_._354, 1302250_._3_._peg_._355, 1302250_._3_._peg_._865, 1302250_._3_._peg_._866, 1302250_._3_._peg_._987, 1302250_._3_._peg_._2250, 1302250_._3_._peg_._1463, 1302250_._3_._peg_._1464, 1302250_._3_._peg_._2893, 1302250_._3_._peg_._863, 1302250_._3_._peg_._864